L_lactis_310 (DriesClose/Validation-PaRMMoSaHN): homocysteine and cysteine interconversion
Organism: an organism or community that the file does not name
24 reactions and 5 genes.

reaction | equation | compartment | EC | gene rule | PMID
rxn01735_c0: L-Cystine L-Cysteine-lyase (deaminating) | H2O + L-Cystine <=> Pyruvate + NH3 + Thiocysteine | cytosol | 4.4.1.1, 4.2.1.15 | MAHDIM_00730 or MAHDIM_04655 or MAHDIM_11165 | -
rxn03263_c0: Selenomethionine methanethiol-lyase (deaminating) | H2O + Selenomethionine <=> NH3 + 2-Oxobutyrate + Methaneselenol | cytosol | 4.4.1.1, 4.2.1.15 | MAHDIM_00730 or MAHDIM_04655 or MAHDIM_11165 | -
rxn03374_c0: Selenocystathionine Lysteine-lyase (deaminating) | H2O + Selenocystathionine <=> NH3 + 2-Oxobutyrate + Selenocysteine | cytosol | 4.4.1.1, 4.2.1.15 | MAHDIM_00730 or MAHDIM_04655 or MAHDIM_11165 | -
rxn03382_c0: O-Acetylhomoserine succinate-lyase (adding cysteine) | Selenocysteine + O-Acetylhomoserine <=> H+ + Acetate + Selenocystathionine | cytosol | 2.5.1.48 | MAHDIM_00730 or MAHDIM_04655 or MAHDIM_11165 | -
rxn02302_c0: O-Acetyl-L-homoserine succinate-lyase (adding cysteine) | O-Acetyl-L-homoserine + L-Cysteine <=> H+ + Acetate + Cystathionine | cytosol | 2.5.1.48 | MAHDIM_00730 or MAHDIM_04655 or MAHDIM_11165 | -
rxn00742_c0: L-cystathionine cysteine-lyase (deaminating; 2-oxobutanoate-forming) | H2O + Cystathionine => NH3 + 2-Oxobutyrate + L-Cysteine | cytosol | 4.4.1.1, 4.2.1.15 | MAHDIM_00730 or MAHDIM_04655 or MAHDIM_11165 | -
rxn00566_c0: L-Cysteine hydrogen-sulfide-lyase (deaminating; pyruvate-forming) | H2O + L-Cysteine => H+ + Pyruvate + NH3 + H2S | cytosol | 4.4.1.1, 4.2.1.15 | MAHDIM_00730 or MAHDIM_04655 or MAHDIM_11165 | -
rxn05909_c0: L-serine hydro-lyase (adding hydrogen sulfide, L-cysteine-forming) | H+ + L-Serine + H2S <=> H2O + L-Cysteine | cytosol | 4.2.1.22, 4.2.1.21 | MAHDIM_02975 or MAHDIM_04660 | -
rxn01816_c0: O-Succinyl-L-homoserine succinate-lyase (adding cysteine) | H+ + Succinate + Cystathionine <=> L-Cysteine + O-Succinyl-L-homoserine | cytosol | 2.5.1.48 | MAHDIM_00730 or MAHDIM_04655 or MAHDIM_11165 | -
rxn15395_c0: O-Succinyl-L-homoserine succinate-lyase (adding cysteine) | L-Cysteine + O-Succinyl-L-homoserine <=> H+ + Succinate + (2R)-2-azaniumyl-4-{[(2R)-2-azaniumyl-2-carboxylatoethyl]sulfanyl}butanoate | cytosol | 2.5.1.48 | MAHDIM_00730 or MAHDIM_04655 or MAHDIM_11165 | -
rxn03383_c0: O4-succinyl-L-homoserine:L-selenocysteine Se-(3-amino-3-carboxypropyl)transferase | Selenocysteine + O-Succinylhomoserine <=> H+ + Succinate + Selenocystathionine | cytosol | 2.5.1.48 | MAHDIM_00730 or MAHDIM_04655 or MAHDIM_11165 | -
rxn05957_c0: O4-succinyl-L-homoserine:hydrogen sulfide S-(3-amino-3-carboxypropyl)transferase | H2S + O-Succinyl-L-homoserine <=> Succinate + Homocysteine | cytosol | 2.5.1.48 | MAHDIM_00730 or MAHDIM_04655 or MAHDIM_11165 | -
rxn00953_c0: L-Serine hydro-lyase (adding homocysteine) | L-Serine + Homocysteine <=> H2O + Cystathionine | cytosol | 4.2.1.22, 4.2.1.21 | MAHDIM_02975 or MAHDIM_04660 | -
rxn00950_c0: Cystathionine L-homocysteine-lyase (deaminating) | H2O + Cystathionine => Pyruvate + NH3 + Homocysteine | cytosol | 4.4.1.13, 4.4.1.6, 4.4.1.8 | MAHDIM_00730 or MAHDIM_04655 | -
rxn15167_c0: L-serine hydro-lyase (adding homocysteine; L-cystathionine-forming) | L-Serine + Homocysteine <=> H2O + (2R)-2-azaniumyl-4-{[(2R)-2-azaniumyl-2-carboxylatoethyl]sulfanyl}butanoate | cytosol | 4.2.1.22, 4.2.1.21 | MAHDIM_02975 or MAHDIM_04660 | -
rxn15166_c0: L-cystathionine L-homocysteine-lyase (deaminating; pyruvate-forming) | H2O + (2R)-2-azaniumyl-4-{[(2R)-2-azaniumyl-2-carboxylatoethyl]sulfanyl}butanoate => Pyruvate + NH3 + Homocysteine | cytosol | 4.4.1.13, 4.4.1.6, 4.4.1.8 | MAHDIM_00730 or MAHDIM_04655 | -
rxn03379_c0: Selenocystathionine L-homocysteine-lyase (deaminating) | H2O + Selenocystathionine => Pyruvate + NH3 + Selenohomocysteine | cytosol | 4.4.1.13, 4.4.1.6, 4.4.1.8 | MAHDIM_00730 or MAHDIM_04655 | -
rxn03380_c0: L-Serine hydro-lyase (adding homocysteine) | L-Serine + Selenohomocysteine <=> H2O + Selenocystathionine | cytosol | 4.2.1.22, 4.2.1.21 | MAHDIM_02975 or MAHDIM_04660 | -
rxn06820_c0: O-phosphorylhomoserine:selenocysteine Se-(3-amino-3-carboxypropyl)transferase | Selenocysteine + O-Phosphorylhomoserine <=> Phosphate + H+ + Selenocystathionine | cytosol | 2.5.1.48 | MAHDIM_00730 or MAHDIM_04655 or MAHDIM_11165 | -
rxn09948_c0: O-succinylhomoserine lyase (methanethiol) | MTTL + O-Succinyl-L-homoserine => H+ + L-Methionine + Succinate | cytosol | 2.5.1.48 | MAHDIM_00730 or MAHDIM_04655 or MAHDIM_11165 | -
rxn15500_c0: O-phosphorylhomoserine:selenocysteine Se-(3-amino-3-carboxypropyl)transferase | O-Phospho-L-homoserine + Selenocysteine => Phosphate + Selenocystathionine | cytosol | 2.5.1.48 | MAHDIM_00730 or MAHDIM_04655 or MAHDIM_11165 | -
rxn06282_c0: S-Alkyl-L-cysteine alkylthiol-lyase (deaminating) | H2O + H+ + S-Alkyl-L-cysteine => Pyruvate + NH3 + Alkyl thiol | cytosol | 4.4.1.13, 4.4.1.6, 4.4.1.8 | MAHDIM_00730 or MAHDIM_04655 | -
rxn06404_c0: RS-CH2-CH(NH3+)COO- thiol-lyase (deaminating) | H2O + H+ + S-Aryl-L-cysteine => Pyruvate + NH3 + RSH | cytosol | 4.4.1.13, 4.4.1.6, 4.4.1.8 | MAHDIM_00730 or MAHDIM_04655 | -
rxn14167_c0: 2-Aminobut-2-enoate aminohydrolase (spontaneous) | H2O + 2-Aminobut-2-enoate => NH3 + 2-Oxobutyrate | cytosol | 4.4.1.1, 4.2.1.15 | MAHDIM_00730 or MAHDIM_04655 or MAHDIM_11165 | -